# Cardiolipin Biosynthesis CL(i-12:0/a-21:0/i-19:0/i-13:0) (SMP0050654, PW051562)

Organism: Homo sapiens
Category: Disease

## Summary
Cardiolipin (CL) is an important component of the inner mitochondrial membrane where it constitutes about 20% of the total lipid composition. It is essential for the optimal function of numerous enzymes that are involved in mitochondrial energy metabolism. (Wikipedia) Cardiolipin biosynthesis occurs mainly in the mitochondria, but there also exists an alternative synthesis route for CDP-diacylglycerol that takes place in the endoplasmic reticulum. This second route may supplement this pathway. All membrane-localized enzymes are coloured dark green in the image. First, dihydroxyacetone phosphate (or glycerone phosphate) from glycolysis is used by the cytosolic enzyme glycerol-3-phosphate dehydrogenase [NAD(+)] to synthesize sn-glycerol 3-phosphate. Second, the mitochondrial outer membrane enzyme glycerol-3-phosphate acyltransferase esterifies an acyl-group to the sn-1 position of sn-glycerol 3-phosphate to form 1-acyl-sn-glycerol 3-phosphate (lysophosphatidic acid or LPA). Third, the enzyme 1-acyl-sn-glycerol-3-phosphate acyltransferase converts LPA into phosphatidic acid (PA or 1,2-diacyl-sn-glycerol 3-phosphate) by esterifying an acyl-group to the sn-2 position of the glycerol backbone. PA is then transferred to the inner mitochondrial membrane to continue cardiolipin synthesis. Fourth, magnesium-dependent phosphatidate cytidylyltransferase catalyzes the conversion of PA into CDP-diacylglycerol. Fifth, CDP-diacylglycerol--glycerol-3-phosphate 3-phosphatidyltransferase synthesizes phosphatidylglycerophosphate (PGP). Sixth, phosphatidylglycerophosphatase and protein-tyrosine phosphatase dephosphorylates PGP to form phosphatidylglycerol (PG). Last, cardiolipin synthase catalyzes the synthesis of cardiolipin by transferring a phosphatidyl group from a second CDP-diacylglycerol to PG. It requires a divalent metal cation cofactor. Newly synthesized cardiolipins undergo remodeling, a process carried out by the enzyme tafazzin. A mutated tafazzin gene disrupts this post-synthetic remodeling and causes Barth syndrome (BTHS), an X-linked human disease (PMID: 16973164). BTHS patients seem to lack acyl specificity and consequently, many potential cardiolipin species can exist (PMID: 16226238).

## Proteins
Phosphatidate cytidylyltransferase 2 (CDS2, O95674); Cardiolipin synthase (CRLS1, Q9UJA2); CDP-diacylglycerol--glycerol-3-phosphate 3-phosphatidyltransferase, mitochondrial (PGS1, Q32NB8); Glycerol-3-phosphate acyltransferase 1, mitochondrial (GPAM, Q9HCL2); Glycerol-3-phosphate dehydrogenase [NAD(+)], cytoplasmic (GPD1, P21695); Phosphatidylglycerophosphatase and protein-tyrosine phosphatase 1 (PTPMT1, Q8WUK0); 1-acyl-sn-glycerol-3-phosphate acyltransferase epsilon (AGPAT5, Q9NUQ2)

## Metabolites
Anteisoheneicosanoyl-CoA; CDP-DG(i-12:0/a-21:0); CDP-DG(i-19:0/i-13:0); CL(i-12:0/a-21:0/i-19:0/i-13:0); Coenzyme A; Cytidine monophosphate; Cytidine triphosphate; Dihydroxyacetone phosphate; Glycerol 3-phosphate; Hydrogen Ion; Isododecanoyl-CoA; LPA(i-12:0/0:0); NAD; NADH; PA(i-12:0/a-21:0); PG(i-12:0/a-21:0); PGP(i-12:0/a-21:0); Phosphate; Pyrophosphate; Water

## Reactions and transport
1. NADH + Dihydroxyacetone phosphate + Hydrogen Ion => NAD + Glycerol 3-phosphate; enzyme: Glycerol-3-phosphate dehydrogenase [NAD(+)], cytoplasmic (GPD1)
2. Isododecanoyl-CoA + Glycerol 3-phosphate => Coenzyme A + LPA(i-12:0/0:0); enzyme: Glycerol-3-phosphate acyltransferase 1, mitochondrial (GPAM)
3. LPA(i-12:0/0:0) + Anteisoheneicosanoyl-CoA => Coenzyme A + PA(i-12:0/a-21:0); enzyme: 1-acyl-sn-glycerol-3-phosphate acyltransferase epsilon (AGPAT5)
4. Cytidine triphosphate + PA(i-12:0/a-21:0) => CDP-DG(i-12:0/a-21:0) + Pyrophosphate; enzyme: Phosphatidate cytidylyltransferase 2 (CDS2); EC 2.7.7.41
5. CDP-DG(i-12:0/a-21:0) + Glycerol 3-phosphate => Cytidine monophosphate + PGP(i-12:0/a-21:0); enzyme: CDP-diacylglycerol--glycerol-3-phosphate 3-phosphatidyltransferase, mitochondrial (PGS1); EC 2.7.8.5
6. Water + PGP(i-12:0/a-21:0) => Phosphate + PG(i-12:0/a-21:0); enzyme: Phosphatidylglycerophosphatase and protein-tyrosine phosphatase 1 (PTPMT1)
7. CDP-DG(i-19:0/i-13:0) + PG(i-12:0/a-21:0) => Cytidine monophosphate + CL(i-12:0/a-21:0/i-19:0/i-13:0); enzyme: Cardiolipin synthase (CRLS1)

## Linked pathways
Glycolysis via Dihydroxyacetone phosphate

## References
PMID 16678169, PMID 21173190, PMID 22409430, PMID 18238778, PMID 16460752, PMID 24549054, PMID 7772607, PMID 14702039, PMID 17974005